Metabolic pathways - Sphingomonas rhizophila (part 5 of 6)
KEGG pathway srhi01100
Organism: Sphingomonas rhizophila (Prokaryotes > Bacteria > Alphaproteobacteria > Sphingomonas)
Genes are placed on KEGG's reference pathway by orthology. The organism may not use every step.

Further reactions:
* (3R)-3-Hydroxyoctadecanoyl-[acyl-carrier protein] <=> (2E)-Octadecenoyl-[acp]. (3R)-3-Hydroxyoctadecanoyl-[acyl-carrier protein] <=> (2E)-Octadecenoyl-[acp] + H2O (R07764, EC 2.3.1.-, 4.2.1.-). Catalysed by 3-hydroxyacyl-[acyl-carrier-protein] dehydratase: fabZ.
* (2E)-Octadecenoyl-[acp] <=> Octadecanoyl-[acyl-carrier protein]. (2E)-Octadecenoyl-[acp] + NADH + H+ <=> Octadecanoyl-[acyl-carrier protein] + NAD+ (R07765, EC 1.3.1.9). Catalysed by enoyl-[acyl-carrier protein] reductase I: fabI; enoyl-[acyl-carrier protein] reductase II: H9L12_09530.
* Retinol <=> Retinal. Retinol + NAD+ <=> Retinal + NADH + H+ (R02124, EC 1.1.1.1). Catalysed by S-(hydroxymethyl)glutathione dehydrogenase / alcohol dehydrogenase: H9L12_00195.
* Links beta-Carotene and Zeaxanthin. beta-Carotene + 4 Reduced ferredoxin + 2 H+ + 2 Oxygen <=> Zeaxanthin + 4 Oxidized ferredoxin + 2 H2O (R09747, EC 1.14.15.24). Catalysed by beta-carotene 3-hydroxylase: H9L12_01835.
* CoA <=> Acyl-carrier protein. CoA + Apo-[acyl-carrier protein] <=> Adenosine 3',5'-bisphosphate + Acyl-carrier protein (R01625, EC 2.7.8.7). Catalysed by holo-[acyl-carrier protein] synthase: H9L12_12625.
* Pantetheine 4'-phosphate <=> Dephospho-CoA. Dephospho-CoA + H2O <=> Pantetheine 4'-phosphate + AMP (R03036, EC 3.6.1.9). Catalysed by nucleoside triphosphate diphosphatase: mazG (H9L12_05015).
* Acetoacetyl-CoA <=> Acetoacetate. Succinyl-CoA + Acetoacetate <=> Succinate + Acetoacetyl-CoA (R00410, EC 2.8.3.5). Catalysed by 3-oxoacid CoA-transferase subunit A: H9L12_07835; 3-oxoacid CoA-transferase subunit B: H9L12_07810.
* (R)-3-Hydroxybutanoyl-CoA <=> Poly-beta-hydroxybutyrate. n (R)-3-Hydroxybutanoyl-CoA <=> Poly-beta-hydroxybutyrate + n CoA (R04254, EC 2.3.1.304). Catalysed by poly[(R)-3-hydroxyalkanoate] polymerase subunit PhaC: H9L12_02195.
* Poly-beta-hydroxybutyrate <=> (R)-3-((R)-3-Hydroxybutanoyloxy)butanoate. Poly-beta-hydroxybutyrate + H2O <=> Poly[(R)-3-hydroxybutanoate]x + (R)-3-((R)-3-Hydroxybutanoyloxy)butanoate (R05118, EC 3.1.1.75). Catalysed by poly(3-hydroxybutyrate) depolymerase: H9L12_03085.
* Episterol <=> 5,7,24(28)-Ergostatrienol. Episterol + 2 Ferrocytochrome b5 + Oxygen + 2 H+ <=> 5,7,24(28)-Ergostatrienol + 2 Ferricytochrome b5 + 2 H2O (R07505). Catalysed by Delta7-sterol 5-desaturase: H9L12_01855.
* Propanoyl-CoA <=> 2-Methylacetoacetyl-CoA. Propanoyl-CoA + Acetyl-CoA <=> CoA + 2-Methylacetoacetyl-CoA (R00927, EC 2.3.1.16). Catalysed by acetyl-CoA acyltransferase: H9L12_03120, H9L12_08445.
* Propanoyl-CoA <=> Enzyme N6-(S-propyldihydrolipoyl)lysine. Propanoyl-CoA + Enzyme N6-(dihydrolipoyl)lysine <=> CoA + Enzyme N6-(S-propyldihydrolipoyl)lysine (R10998, EC 2.3.1.168). Catalysed by 2-oxoisovalerate dehydrogenase E2 component (dihydrolipoyl transacylase): H9L12_01730.
* L-Glutamate <=> L-Glutamine. L-Glutamine + H2O <=> L-Glutamate + Ammonia (R00256, EC 6.3.5.5). Catalysed by carbamoyl-phosphate synthase large subunit: carB; carbamoyl-phosphate synthase small subunit: carA.
* L-Glutamate <=> D-Glutamate (R00260, EC 5.1.1.3). Catalysed by glutamate racemase: H9L12_06190.
* 2-Oxoglutarate <=> L-Glutamate. 2 L-Glutamate + NADP+ <=> L-Glutamine + 2-Oxoglutarate + NADPH + H+ (R00114, EC 1.4.1.13). Catalysed by glutamate synthase (NADPH) large chain: gltB; glutamate synthase (NADPH) small chain: H9L12_03440.
* L-Glutamate <=> (S)-1-Pyrroline-5-carboxylate. (S)-1-Pyrroline-5-carboxylate + NAD+ + 2 H2O <=> L-Glutamate + NADH + H+ (R00707, EC 1.2.1.88). Catalysed by RHH-type transcriptional regulator, proline utilization regulon repressor / proline dehydrogenase / delta 1-pyrroline-5-carboxylate dehydrogenase: putA.
* 2-Oxoglutarate <=> L-Glutamate. L-Glutamate + NAD+ + H2O <=> 2-Oxoglutarate + Ammonia + NADH + H+ (R00243, EC 1.4.1.2). Catalysed by glutamate dehydrogenase: H9L12_10035.
* L-erythro-4-Hydroxyglutamate <=> L-1-Pyrroline-3-hydroxy-5-carboxylate. L-1-Pyrroline-3-hydroxy-5-carboxylate + NAD+ + 2 H2O <=> L-erythro-4-Hydroxyglutamate + NADH + H+ (R04444, EC 1.2.1.88). Catalysed by RHH-type transcriptional regulator, proline utilization regulon repressor / proline dehydrogenase / delta 1-pyrroline-5-carboxylate dehydrogenase: putA.
* L-erythro-4-Hydroxyglutamate <=> L-1-Pyrroline-3-hydroxy-5-carboxylate. L-1-Pyrroline-3-hydroxy-5-carboxylate + NADP+ + 2 H2O <=> L-erythro-4-Hydroxyglutamate + NADPH + H+ (R04445, EC 1.2.1.88). Catalysed by RHH-type transcriptional regulator, proline utilization regulon repressor / proline dehydrogenase / delta 1-pyrroline-5-carboxylate dehydrogenase: putA.
* L-erythro-4-Hydroxyglutamate <=> L-4-Hydroxyglutamate semialdehyde. L-erythro-4-Hydroxyglutamate + NADH + H+ <=> L-4-Hydroxyglutamate semialdehyde + NAD+ + H2O (R05051, EC 1.2.1.88). Catalysed by RHH-type transcriptional regulator, proline utilization regulon repressor / proline dehydrogenase / delta 1-pyrroline-5-carboxylate dehydrogenase: putA.
* Glycine <=> L-Threonine. L-Threonine <=> Glycine + Acetaldehyde (R00751, EC 4.1.2.48). Catalysed by threonine aldolase: H9L12_10370.
* L-Aspartate <=> D-Aspartate (R00491, EC 5.1.1.13). Catalysed by aspartate racemase: H9L12_03815.
* alpha-D-Ribose 1,2-cyclic phosphate 5-phosphate <=> D-Ribose 1,5-bisphosphate. alpha-D-Ribose 1,2-cyclic phosphate 5-phosphate + H2O <=> D-Ribose 1,5-bisphosphate (R10205, EC 3.1.4.55). Catalysed by phosphoribosyl 1,2-cyclic phosphate phosphodiesterase: H9L12_05025.
* Pyruvate <=> (R)-Lactate. (R)-Lactate + 2 Ferricytochrome c <=> Pyruvate + 2 Ferrocytochrome c + 2 H+ (R00197, EC 1.1.2.4). Catalysed by D-lactate dehydrogenase (cytochrome): H9L12_01170.
* Acetyl phosphate <=> Acetate. Acetyl phosphate + H2O <=> Acetate + Orthophosphate (R00317, EC 3.6.1.7). Catalysed by acylphosphatase: H9L12_00640.
* D-Alanine <=> D-Alanyl-D-alanine. ATP + 2 D-Alanine <=> ADP + Orthophosphate + D-Alanyl-D-alanine (R01150, EC 6.3.2.4). Catalysed by D-alanine-D-alanine ligase: H9L12_08925.
* L-Cysteine + [Enzyme]-cysteine <=> [Enzyme]-S-sulfanylcysteine. [Enzyme]-cysteine + L-Cysteine <=> [Enzyme]-S-sulfanylcysteine + L-Alanine (R07460, EC 2.8.1.7). Catalysed by cysteine desulfurase: H9L12_04905.
* Phosphoenolpyruvate <=> Pyruvate. Nucleoside triphosphate + Pyruvate <=> NDP + Phosphoenolpyruvate (R02320, EC 2.7.1.40). Catalysed by pyruvate kinase: pyk.
* Oxaloacetate <=> L-Aspartate. L-Aspartate + H2O + Oxygen <=> Oxaloacetate + Ammonia + Hydrogen peroxide (R00357, EC 1.4.3.16). Catalysed by L-aspartate oxidase: nadB.
* 2-Oxoglutarate <=> Succinyl-CoA. 2-Oxoglutarate + CoA + NAD+ <=> Succinyl-CoA + CO2 + NADH + H+ (R08549, EC 1.2.1.105). Catalysed by 2-oxoglutarate dehydrogenase E1 component: H9L12_08770; dihydrolipoyl dehydrogenase: lpdA; 2-oxoglutarate dehydrogenase E2 component (dihydrolipoamide succinyltransferase): H9L12_06960, odhB.
* 2-Methylpropanoyl-CoA <=> 2-Methylprop-2-enoyl-CoA. 2-Methylpropanoyl-CoA + Acceptor <=> 2-Methylprop-2-enoyl-CoA + Reduced acceptor (R02661, EC 1.3.8.7). Catalysed by acyl-CoA dehydrogenase: H9L12_00175, H9L12_03665.
* 2-Methylprop-2-enoyl-CoA <=> (S)-3-Hydroxyisobutyryl-CoA. 2-Methylprop-2-enoyl-CoA + H2O <=> (S)-3-Hydroxyisobutyryl-CoA (R04224, EC 4.2.1.17). Catalysed by enoyl-CoA hydratase: H9L12_02185.
* 2-Methylpropanoyl-CoA <=> [Dihydrolipoyllysine-residue (2-methylpropanoyl)transferase] S-(2-methylpropanoyl)dihydrolipoyllysine. 2-Methylpropanoyl-CoA + Enzyme N6-(dihydrolipoyl)lysine <=> CoA + [Dihydrolipoyllysine-residue (2-methylpropanoyl)transferase] S-(2-methylpropanoyl)dihydrolipoyllysine (R02662, EC 2.3.1.168). Catalysed by 2-oxoisovalerate dehydrogenase E2 component (dihydrolipoyl transacylase): H9L12_01730.
* Phenylpyruvate <=> 2-Hydroxyphenylacetate. Phenylpyruvate + Oxygen <=> 2-Hydroxyphenylacetate + CO2 (R01372, EC 1.13.11.27). Catalysed by 4-hydroxyphenylpyruvate dioxygenase: hppD.
* 2-Phenylacetamide <=> Phenylacetic acid. 2-Phenylacetamide + H2O <=> Phenylacetic acid + Ammonia (R02540, EC 3.5.1.4). Catalysed by amidase: H9L12_12185.
* L-Phenylalanine <=> 2-Phenylacetamide. L-Phenylalanine + Oxygen <=> 2-Phenylacetamide + CO2 (R00698, EC 1.11.1.21). Catalysed by catalase-peroxidase: katG (H9L12_07565).
* L-Phenylalanine <=> L-Tyrosine. Tetrahydrobiopterin + L-Phenylalanine + Oxygen <=> Dihydrobiopterin + L-Tyrosine + H2O (R01795, EC 1.14.16.1). Catalysed by phenylalanine-4-hydroxylase: H9L12_12845.
* Mandelonitrile <=> Prunasin. Prunasin + H2O <=> Mandelonitrile + D-Glucose (R02558, EC 3.2.1.21). Catalysed by beta-glucosidase: H9L12_00265, H9L12_00305, H9L12_09405, H9L12_09775, H9L12_10290.
* Prunasin <=> Amygdalin. Prunasin + D-Glucose <=> Amygdalin + H2O (R02985, EC 3.2.1.21). Catalysed by beta-glucosidase: H9L12_00265, H9L12_00305, H9L12_09405, H9L12_09775, H9L12_10290.
* Quercetin <=> Isoquercitrin. Isoquercitrin + H2O <=> Quercetin + beta-D-Glucose (R13065, EC 3.2.1.21). Catalysed by beta-glucosidase: H9L12_00265, H9L12_00305, H9L12_09405, H9L12_09775, H9L12_10290.
* 4-Coumaryl alcohol <=> p-Hydroxyphenyl lignin (R04007, EC 1.11.1.21). Catalysed by catalase-peroxidase: katG.
* Coniferyl alcohol <=> Guaiacyl lignin (R02596, EC 1.11.1.21). Catalysed by catalase-peroxidase: katG.
* Sinapyl alcohol <=> Syringyl lignin (R03919, EC 1.11.1.21). Catalysed by catalase-peroxidase: katG.
* Itaconate <=> Itaconyl-CoA. ATP + Itaconate + CoA <=> ADP + Orthophosphate + Itaconyl-CoA (R02404, EC 6.2.1.5). Catalysed by succinyl-CoA synthetase alpha subunit: sucD.
* D-Fructose 6-phosphate <=> D-Fructose 1,6-bisphosphate. Diphosphate + D-Fructose 6-phosphate <=> Orthophosphate + D-Fructose 1,6-bisphosphate (R00764, EC 2.7.1.90). Catalysed by diphosphate-dependent phosphofructokinase: H9L12_07885.
* GTP <=> GMP. GTP + H2O <=> GMP + Diphosphate (R00426, EC 3.6.1.9). Catalysed by nucleoside triphosphate diphosphatase: mazG.
* GTP <=> Guanosine 3'-diphosphate 5'-triphosphate. ATP + GTP <=> AMP + Guanosine 3'-diphosphate 5'-triphosphate (R00429, EC 2.7.6.5). Catalysed by GTP diphosphokinase / guanosine-3',5'-bis(diphosphate) 3'-diphosphatase: H9L12_10860.
* Guanosine 3'-diphosphate 5'-triphosphate <=> Guanosine 3',5'-bis(diphosphate). Guanosine 3'-diphosphate 5'-triphosphate + H2O <=> Guanosine 3',5'-bis(diphosphate) + Orthophosphate (R03409, EC 3.6.1.11, 3.6.1.40). Catalysed by exopolyphosphatase / guanosine-5'-triphosphate,3'-diphosphate pyrophosphatase: H9L12_05460, H9L12_05465, H9L12_08185.
* Guanosine 3',5'-bis(diphosphate) <=> GDP. Guanosine 3',5'-bis(diphosphate) + H2O <=> GDP + Diphosphate (R00336, EC 3.1.7.2). Catalysed by GTP diphosphokinase / guanosine-3',5'-bis(diphosphate) 3'-diphosphatase: H9L12_10860.
* GDP <=> GTP. GTP + Pyruvate <=> GDP + Phosphoenolpyruvate (R00430, EC 2.7.1.40). Catalysed by pyruvate kinase: pyk.
* GTP <=> 3',5'-Cyclic GMP. GTP <=> 3',5'-Cyclic GMP + Diphosphate (R00434, EC 4.6.1.1). Catalysed by adenylate cyclase: H9L12_07320.
* Xanthosine 5'-phosphate <=> Xanthosine. Xanthosine 5'-phosphate + H2O <=> Xanthosine + Orthophosphate (R02719, EC 3.1.3.5). Catalysed by 5'-nucleotidase: H9L12_03505; 5'/3'-nucleotidase: surE.
* dGTP <=> dGMP. dGTP + H2O <=> dGMP + Diphosphate (R01855, EC 3.6.1.-). Catalysed by XTP/dITP diphosphohydrolase: rdgB (H9L12_06715).
* dGTP <=> Deoxyguanosine. dGTP + H2O <=> Deoxyguanosine + Triphosphate (R01856, EC 3.1.5.1). Catalysed by dGTPase: H9L12_08900.
* Deoxyguanosine <=> dGMP. dGMP + H2O <=> Deoxyguanosine + Orthophosphate (R01968, EC 3.1.3.5). Catalysed by 5'-nucleotidase: H9L12_03505; 5'/3'-nucleotidase: surE.
* Dihydrofolate <=> Folate. Dihydrofolate + NAD+ <=> Folate + NADH + H+ (R02235, EC 1.5.1.3). Catalysed by dihydrofolate reductase: H9L12_08455.
* Folate <=> Tetrahydrofolate. Tetrahydrofolate + 2 NAD+ <=> Folate + 2 NADH + 2 H+ (R00937, EC 1.5.1.3). Catalysed by dihydrofolate reductase: H9L12_08455.
* Tetrahydrofolate <=> 10-Formyltetrahydrofolate. L-Methionyl-tRNA + 10-Formyltetrahydrofolate <=> Tetrahydrofolate + N-Formylmethionyl-tRNA (R03940, EC 2.1.2.9). Catalysed by methionyl-tRNA formyltransferase: H9L12_05655.
* Tetrahydrofolate <=> 5,10-Methenyltetrahydrofolate. 5'-Phosphoribosylglycinamide + 5,10-Methenyltetrahydrofolate + H2O <=> 5'-Phosphoribosyl-N-formylglycinamide + Tetrahydrofolate (R04326, EC 2.1.2.2). Catalysed by phosphoribosylglycinamide formyltransferase 1: purN.
* Folate <=> Tetrahydrofolate. Tetrahydrofolate + 2 NADP+ <=> Folate + 2 NADPH + 2 H+ (R00940, EC 1.5.1.3). Catalysed by dihydrofolate reductase: H9L12_08455.
* Dihydrofolate <=> Folate. Dihydrofolate + NADP+ <=> Folate + NADPH + H+ (R02236, EC 1.5.1.3). Catalysed by dihydrofolate reductase: H9L12_08455.
* AMP <=> Adenine. AMP + H2O <=> Adenine + D-Ribose 5-phosphate (R00182, EC 3.2.2.4). Catalysed by AMP nucleosidase: H9L12_03510.
* Adenosine <=> Adenine. Adenosine + Orthophosphate <=> Adenine + alpha-D-Ribose 1-phosphate (R01561, EC 2.4.2.1). Catalysed by purine-nucleoside/S-methyl-5'-thioadenosine phosphorylase / adenosine deaminase: pgeF.
* AMP <=> Adenine. AMP + Diphosphate <=> Adenine + 5-Phospho-alpha-D-ribose 1-diphosphate (R00190, EC 2.4.2.7). Catalysed by adenine phosphoribosyltransferase: H9L12_06490.
* ATP <=> AMP. ATP + H2O <=> AMP + Diphosphate (R00087, EC 3.6.1.9). Catalysed by nucleoside triphosphate diphosphatase: mazG.
* ATP <=> 3',5'-Cyclic AMP. ATP <=> 3',5'-Cyclic AMP + Diphosphate (R00089, EC 4.6.1.1). Catalysed by adenylate cyclase: H9L12_07320.
* 3',5'-Cyclic AMP <=> AMP. 3',5'-Cyclic AMP + H2O <=> AMP (R00191, EC 3.1.4.53). Catalysed by 3',5'-cyclic-AMP phosphodiesterase: H9L12_01885.
* dATP <=> dADP. dATP + Pyruvate <=> dADP + Phosphoenolpyruvate (R01138, EC 2.7.1.40). Catalysed by pyruvate kinase: pyk.
* dADP <=> dAMP. ATP + dAMP <=> ADP + dADP (R01547, EC 2.7.4.3). Catalysed by adenylate kinase: H9L12_08465.
* dAMP <=> Deoxyadenosine. dAMP + H2O <=> Deoxyadenosine + Orthophosphate (R02088, EC 3.1.3.5). Catalysed by 5'-nucleotidase: H9L12_03505; 5'/3'-nucleotidase: surE.
* Methanethiol <=> Dimethyl sulfide. S-Adenosyl-L-methionine + Methanethiol <=> S-Adenosyl-L-homocysteine + Dimethyl sulfide (R11546, EC 2.1.1.334). Catalysed by methanethiol S-methyltransferase: H9L12_11025.
* L-Methionine <=> Methanethiol. L-Methionine + H2O <=> Methanethiol + Ammonia + 2-Oxobutanoate (R00654, EC 4.4.1.11). Catalysed by methionine-gamma-lyase: H9L12_09975.
* L-Methionine <=> L-Methionine S-oxide. L-Methionine + Thioredoxin disulfide + H2O <=> L-Methionine S-oxide + Thioredoxin (R02025, EC 1.8.4.14). Catalysed by L-methionine (R)-S-oxide reductase: H9L12_08645.
* Cob(I)yrinate a,c diamide <=> Adenosyl cobyrinate a,c diamide. Cob(I)yrinate a,c diamide + ATP <=> Adenosyl cobyrinate a,c diamide + Triphosphate (R05220, EC 2.5.1.17). Catalysed by cob(I)alamin adenosyltransferase: H9L12_11090.
* 1-(5'-Phosphoribosyl)-5-amino-4-imidazolecarboxamide <=> 5-Amino-4-imidazolecarboxyamide. 1-(5'-Phosphoribosyl)-5-amino-4-imidazolecarboxamide + Diphosphate <=> 5-Amino-4-imidazolecarboxyamide + 5-Phospho-alpha-D-ribose 1-diphosphate (R04378, EC 2.4.2.7). Catalysed by adenine phosphoribosyltransferase: H9L12_06490.
* Dimethylallyl diphosphate <=> tRNA containing 6-isopentenyladenosine. Dimethylallyl diphosphate + tRNA adenine <=> Diphosphate + tRNA containing 6-isopentenyladenosine (R01122, EC 2.5.1.75). Catalysed by tRNA dimethylallyltransferase: miaA (H9L12_04090).
* 3-Methyl-2-oxobutanoic acid <=> L-Valine. L-Valine + H2O + NAD+ <=> 3-Methyl-2-oxobutanoic acid + Ammonia + NADH + H+ (R01434, EC 1.4.1.9). Catalysed by leucine dehydrogenase: H9L12_04260.
* 3-Methyl-2-oxobutanoic acid <=> [Dihydrolipoyllysine-residue (2-methylpropanoyl)transferase] S-(2-methylpropanoyl)dihydrolipoyllysine. 3-Methyl-2-oxobutanoic acid + Enzyme N6-(lipoyl)lysine <=> [Dihydrolipoyllysine-residue (2-methylpropanoyl)transferase] S-(2-methylpropanoyl)dihydrolipoyllysine + CO2 (R01701, EC 1.2.4.4). Catalysed by 2-oxoisovalerate dehydrogenase E1 component subunit alpha: H9L12_01740; 2-oxoisovalerate dehydrogenase E1 component subunit beta: H9L12_01735; 2-oxoisovalerate dehydrogenase E1 component: H9L12_06965.
* 2-Oxobutanoate <=> 2-(alpha-Hydroxypropyl)thiamine diphosphate. 2-Oxobutanoate + Thiamin diphosphate <=> 2-(alpha-Hydroxypropyl)thiamine diphosphate + CO2 (R10996, EC 1.2.4.4). Catalysed by 2-oxoisovalerate dehydrogenase E1 component subunit alpha: H9L12_01740; 2-oxoisovalerate dehydrogenase E1 component subunit beta: H9L12_01735; 2-oxoisovalerate dehydrogenase E1 component: H9L12_06965.
* 2-(alpha-Hydroxypropyl)thiamine diphosphate <=> Enzyme N6-(S-propyldihydrolipoyl)lysine. 2-(alpha-Hydroxypropyl)thiamine diphosphate + Enzyme N6-(lipoyl)lysine <=> Enzyme N6-(S-propyldihydrolipoyl)lysine + Thiamin diphosphate (R10997, EC 1.2.4.4). Catalysed by 2-oxoisovalerate dehydrogenase E1 component subunit alpha: H9L12_01740; 2-oxoisovalerate dehydrogenase E1 component subunit beta: H9L12_01735; 2-oxoisovalerate dehydrogenase E1 component: H9L12_06965.
* (S)-3-Methyl-2-oxopentanoic acid <=> L-Isoleucine. L-Isoleucine + NAD+ + H2O <=> (S)-3-Methyl-2-oxopentanoic acid + Ammonia + NADH + H+ (R02196, EC 1.4.1.9). Catalysed by leucine dehydrogenase: H9L12_04260.
* (S)-3-Methyl-2-oxopentanoic acid <=> [Dihydrolipoyllysine-residue (2-methylpropanoyl)transferase] S-(2-methylbutanoyl)dihydrolipoyllysine. (S)-3-Methyl-2-oxopentanoic acid + Enzyme N6-(lipoyl)lysine <=> [Dihydrolipoyllysine-residue (2-methylpropanoyl)transferase] S-(2-methylbutanoyl)dihydrolipoyllysine + CO2 (R04225, EC 1.2.4.4). Catalysed by 2-oxoisovalerate dehydrogenase E1 component subunit alpha: H9L12_01740; 2-oxoisovalerate dehydrogenase E1 component subunit beta: H9L12_01735; 2-oxoisovalerate dehydrogenase E1 component: H9L12_06965.
* (S)-2-Methylbutanoyl-CoA <=> [Dihydrolipoyllysine-residue (2-methylpropanoyl)transferase] S-(2-methylbutanoyl)dihydrolipoyllysine. (S)-2-Methylbutanoyl-CoA + Enzyme N6-(dihydrolipoyl)lysine <=> CoA + [Dihydrolipoyllysine-residue (2-methylpropanoyl)transferase] S-(2-methylbutanoyl)dihydrolipoyllysine (R03174, EC 2.3.1.168). Catalysed by 2-oxoisovalerate dehydrogenase E2 component (dihydrolipoyl transacylase): H9L12_01730.
* D-Fructose <=> D-Fructose 6-phosphate. ATP + D-Fructose <=> ADP + D-Fructose 6-phosphate (R00760, EC 2.7.1.4). Catalysed by fructokinase: H9L12_04790.
* D-Fructose 1-phosphate <=> Glycerone phosphate. D-Fructose 1-phosphate <=> Glycerone phosphate + D-Glyceraldehyde (R02568, EC 4.1.2.13). Catalysed by fructose-bisphosphate aldolase, class I: H9L12_05945.
* D-Mannose <=> D-Mannose 6-phosphate. Protein N(pi)-phospho-L-histidine + D-Mannose <=> Protein histidine + D-Mannose 6-phosphate (R02630, EC 2.7.1.191). Catalysed by mannose PTS system EIIA component: H9L12_05605.
* alpha-D-Glucose <=> beta-D-Glucose (R01602, EC 5.1.3.3). Catalysed by aldose 1-epimerase: H9L12_00405.
* beta-D-Glucose <=> beta-D-Glucose 6-phosphate. ATP + beta-D-Glucose <=> ADP + beta-D-Glucose 6-phosphate (R01600, EC 2.7.1.2). Catalysed by glucokinase: H9L12_02305.
* CTP <=> CMP. CTP + H2O <=> CMP + Diphosphate (R00515, EC 3.6.1.9, 3.6.1.-). Catalysed by nucleoside triphosphate diphosphatase: mazG; nucleoside triphosphate pyrophosphatase: maf (H9L12_10655), H9L12_11675.
* CMP <=> Cytidine. CMP + H2O <=> Cytidine + Orthophosphate (R00511, EC 3.1.3.5). Catalysed by 5'-nucleotidase: H9L12_03505; 5'/3'-nucleotidase: surE.
* Cytidine <=> Uridine. Cytidine + H2O <=> Uridine + Ammonia (R01878, EC 3.5.4.5). Catalysed by cytidine deaminase: H9L12_03500.
* CDP <=> CMP. ATP + CMP <=> ADP + CDP (R00512, EC 2.7.4.25). Catalysed by CMP/dCMP kinase: H9L12_07625.
* dUDP <=> dUMP. ATP + dUMP <=> ADP + dUDP (R02098, EC 2.7.4.9). Catalysed by dTMP kinase: tmk.
* L-Serine <=> 5,10-Methylenetetrahydromethanopterin. L-Serine + 5,6,7,8-Tetrahydromethanopterin <=> 5,10-Methylenetetrahydromethanopterin + Glycine + H2O (R09099, EC 2.1.2.1). Catalysed by glycine hydroxymethyltransferase: H9L12_06205.
* Chitobiose <=> N-Acetyl-D-glucosamine. Chitobiose + H2O <=> 2 N-Acetyl-D-glucosamine (R00022, EC 3.2.1.52). Catalysed by beta-N-acetylhexosaminidase: nagZ (H9L12_08870).
* Uroporphyrinogen I <=> Coproporphyrinogen I. Uroporphyrinogen I <=> Coproporphyrinogen I + 4 CO2 (R04972, EC 4.1.1.37). Catalysed by uroporphyrinogen decarboxylase: H9L12_11670.
* Heme <=> Heme O. Heme + H2O + trans,trans-Farnesyl diphosphate <=> Heme O + Diphosphate (R07411, EC 2.5.1.141). Catalysed by heme o synthase: H9L12_12670.
* Heme O <=> Heme A. Heme O + H2O + 2 Acceptor <=> Heme A + 2 Reduced acceptor (R07412, EC 1.17.99.9). Catalysed by heme a synthase: H9L12_03570.
* L-Proline <=> Hydroxyproline. L-Proline + 2-Oxoglutarate + Oxygen <=> Hydroxyproline + Succinate + CO2 (R01252, EC 1.14.11.2). Catalysed by prolyl 4-hydroxylase: H9L12_04485, H9L12_11530.
* Hydroxyproline <=> L-1-Pyrroline-3-hydroxy-5-carboxylate. Hydroxyproline + NAD+ <=> L-1-Pyrroline-3-hydroxy-5-carboxylate + NADH + H+ (R03291, EC 1.5.1.2). Catalysed by pyrroline-5-carboxylate reductase: H9L12_03620.
* Hydroxyproline <=> L-1-Pyrroline-3-hydroxy-5-carboxylate. Hydroxyproline + NADP+ <=> L-1-Pyrroline-3-hydroxy-5-carboxylate + NADPH + H+ (R03293, EC 1.5.1.2). Catalysed by pyrroline-5-carboxylate reductase: H9L12_03620.
* UMP <=> UTP. UTP + H2O <=> UMP + Diphosphate (R00662, EC 3.6.1.9, 3.6.1.-). Catalysed by nucleoside triphosphate diphosphatase: mazG; nucleoside triphosphate pyrophosphatase: maf, H9L12_11675.
* UMP <=> Uridine. UMP + H2O <=> Uridine + Orthophosphate (R00963, EC 3.1.3.5). Catalysed by 5'-nucleotidase: H9L12_03505; 5'/3'-nucleotidase: surE.
* Thiamin diphosphate <=> Thiamin triphosphate. Thiamin diphosphate + ADP <=> Thiamin triphosphate + AMP (R11319, EC 2.7.4.3). Catalysed by adenylate kinase: H9L12_08465.
* Inositol 1-phosphate <=> myo-Inositol. Inositol 1-phosphate + H2O <=> myo-Inositol + Orthophosphate (R01185, EC 3.1.3.25). Catalysed by myo-inositol-1(or 4)-monophosphatase: H9L12_05910.
* Triacylated phosphatidyl-myo-inositol dimannoside <=> Triacylated phosphatidyl-myo-inositol trimannoside. GDP-D-mannose + Triacylated phosphatidyl-myo-inositol dimannoside <=> GDP + Triacylated phosphatidyl-myo-inositol trimannoside (R11994, EC 2.4.1.-). Catalysed by alpha-1,6-mannosyltransferase: H9L12_07760.
* 2-Polyprenyl-6-methoxyphenol <=> 2-Polyprenyl-6-methoxy-1,4-benzoquinone. 2-Polyprenyl-6-methoxyphenol + Oxygen <=> 2-Polyprenyl-6-methoxy-1,4-benzoquinone + H2O (R08773, EC 1.14.13.-). Catalysed by 2-octaprenyl-6-methoxyphenol hydroxylase: H9L12_11560.
* 2-Polyprenyl-6-methoxy-1,4-benzoquinone <=> 2-Polyprenyl-3-methyl-6-methoxy-1,4-benzoquinone. 2-Polyprenyl-6-methoxy-1,4-benzoquinone + S-Adenosyl-L-methionine <=> 2-Polyprenyl-3-methyl-6-methoxy-1,4-benzoquinone + S-Adenosyl-L-homocysteine (R08774). Catalysed by demethylmenaquinone methyltransferase / 2-methoxy-6-polyprenyl-1,4-benzoquinol methylase: H9L12_06140.
* 2-Polyprenyl-3-methyl-6-methoxy-1,4-benzoquinone <=> 2-Polyprenyl-3-methyl-5-hydroxy-6-methoxy-1,4-benzoquinone. 2-Polyprenyl-3-methyl-6-methoxy-1,4-benzoquinone + Reduced acceptor + Oxygen <=> 2-Polyprenyl-3-methyl-5-hydroxy-6-methoxy-1,4-benzoquinone + Acceptor + H2O (R08775, EC 1.14.13.-). Catalysed by 3-demethoxyubiquinol 3-hydroxylase: H9L12_06605, H9L12_09605.
* Links Ubiquinol and Ubiquinone. 2 Ubiquinol + Oxygen + 4 H+ <=> 2 Ubiquinone + 2 H2O + 4 H+ (R11325, EC 7.1.1.7). Catalysed by cytochrome bd ubiquinol oxidase subunit I: H9L12_02830; cytochrome bd ubiquinol oxidase subunit II: cydB (H9L12_02835).
* meso-2,6-Diaminoheptanedioate <=> UDP-N-acetylmuramoyl-L-alanyl-gamma-D-glutamyl-meso-2,6-diaminopimelate. ATP + UDP-N-acetylmuramoyl-L-alanyl-D-glutamate + meso-2,6-Diaminoheptanedioate <=> ADP + Orthophosphate + UDP-N-acetylmuramoyl-L-alanyl-gamma-D-glutamyl-meso-2,6-diaminopimelate (R02788, EC 6.3.2.13). Catalysed by UDP-N-acetylmuramoyl-L-alanyl-D-glutamate--2,6-diaminopimelate ligase: H9L12_08965.
* UDP-N-acetylmuramoyl-L-alanyl-gamma-D-glutamyl-meso-2,6-diaminopimelate <=> UDP-N-acetylmuramoyl-L-alanyl-D-glutamyl-6-carboxy-L-lysyl-D-alanyl-D-alanine. ATP + UDP-N-acetylmuramoyl-L-alanyl-gamma-D-glutamyl-meso-2,6-diaminopimelate + D-Alanyl-D-alanine <=> ADP + Orthophosphate + UDP-N-acetylmuramoyl-L-alanyl-D-glutamyl-6-carboxy-L-lysyl-D-alanyl-D-alanine (R04617, EC 6.3.2.10). Catalysed by UDP-N-acetylmuramoyl-tripeptide--D-alanyl-D-alanine ligase: H9L12_08960.
* UDP-N-acetylmuramoyl-L-alanyl-D-glutamyl-6-carboxy-L-lysyl-D-alanyl-D-alanine <=> Undecaprenyl-diphospho-N-acetylmuramoyl-L-alanyl-D-glutamyl-meso-2,6-diaminopimeloyl-D-alanyl-D-alanine. UDP-N-acetylmuramoyl-L-alanyl-D-glutamyl-6-carboxy-L-lysyl-D-alanyl-D-alanine + di-trans,poly-cis-Undecaprenyl phosphate <=> UMP + Undecaprenyl-diphospho-N-acetylmuramoyl-L-alanyl-D-glutamyl-meso-2,6-diaminopimeloyl-D-alanyl-D-alanine (R05630, EC 2.7.8.13). Catalysed by phospho-N-acetylmuramoyl-pentapeptide-transferase: H9L12_08955.
* Undecaprenyl-diphospho-N-acetylmuramoyl-L-alanyl-D-glutamyl-meso-2,6-diaminopimeloyl-D-alanyl-D-alanine <=> Undecaprenyl-diphospho-N-acetylmuramoyl-(N-acetylglucosamine)-L-alanyl-D-glutamyl-meso-2,6-diaminopimeloyl-D-alanyl-D-alanine. Undecaprenyl-diphospho-N-acetylmuramoyl-L-alanyl-D-glutamyl-meso-2,6-diaminopimeloyl-D-alanyl-D-alanine + UDP-N-acetyl-alpha-D-glucosamine <=> Undecaprenyl-diphospho-N-acetylmuramoyl-(N-acetylglucosamine)-L-alanyl-D-glutamyl-meso-2,6-diaminopimeloyl-D-alanyl-D-alanine + UDP (R05032, EC 2.4.1.227). Catalysed by UDP-N-acetylglucosamine--N-acetylmuramyl-(pentapeptide) pyrophosphoryl-undecaprenol N-acetylglucosamine transferase: murG (H9L12_08940).
* UDP-glucose <=> D-Glucose 1-phosphate. UDP-glucose + H2O <=> UMP + D-Glucose 1-phosphate (R00287, EC 3.6.1.9). Catalysed by nucleoside triphosphate diphosphatase: mazG.
* Sucrose <=> D-Glucose + D-Fructose. Sucrose + H2O <=> D-Fructose + D-Glucose (R00801, EC 3.2.1.20). Catalysed by alpha-glucosidase: H9L12_01585, H9L12_01590, H9L12_01965.
* Cellobiose <=> D-Glucose. Cellobiose + H2O <=> 2 D-Glucose (R00306, EC 3.2.1.21). Catalysed by beta-glucosidase: H9L12_00265, H9L12_00305, H9L12_09405, H9L12_09775, H9L12_10290.
* Cellulose <=> Cellodextrin. Cellulose + H2O <=> Cellulose + Cellodextrin (R11307, EC 3.2.1.4). Catalysed by endoglucanase: H9L12_00400.
* Cellodextrin <=> Cellobiose. Cellodextrin + (n-2) H2O <=> (n-2) D-Glucose + Cellobiose (R02887, EC 3.2.1.21). Catalysed by beta-glucosidase: H9L12_00265, H9L12_00305, H9L12_09405, H9L12_09775, H9L12_10290.
* Cellodextrin <=> Cellobiose (R11308, EC 3.2.1.4). Catalysed by endoglucanase: H9L12_00400.
* beta-D-Glucoside <=> D-Glucose. beta-D-Glucoside + H2O <=> D-Glucose + ROH (R03527, EC 3.2.1.21). Catalysed by beta-glucosidase: H9L12_00265, H9L12_00305, H9L12_09405, H9L12_09775, H9L12_10290.
* 2,5-Dioxopentanoate <=> 2-Oxoglutarate. 2,5-Dioxopentanoate + NAD+ + H2O <=> 2-Oxoglutarate + NADH + H+ (R11768, EC 1.2.1.-). Catalysed by alpha-ketoglutaric semialdehyde dehydrogenase: H9L12_01705.
* (Indol-3-yl)acetamide <=> Indole-3-acetate. (Indol-3-yl)acetamide + H2O <=> Indole-3-acetate + Ammonia (R03096, EC 3.5.1.4). Catalysed by amidase: H9L12_12185.
* 3-Hydroxyanthranilate <=> Cinnavalininate. 2 3-Hydroxyanthranilate + 4 Oxygen <=> Cinnavalininate + 2 Superoxide + 2 Hydrogen peroxide + 2 H+ (R02670, EC 1.11.1.21). Catalysed by catalase-peroxidase: katG.
* Nicotinate D-ribonucleotide <=> Deamino-NAD+. Deamino-NAD+ + H2O <=> AMP + Nicotinate D-ribonucleotide (R03004, EC 3.6.1.22, 3.6.1.9). Catalysed by NAD+ diphosphatase: nudC (H9L12_09665); nucleoside triphosphate diphosphatase: mazG.
* Nicotinate D-ribonucleotide <=> Nicotinate D-ribonucleoside. Nicotinate D-ribonucleotide + H2O <=> Nicotinate D-ribonucleoside + Orthophosphate (R03346, EC 3.1.3.5). Catalysed by 5'-nucleotidase: H9L12_03505; 5'/3'-nucleotidase: surE.
* NAD+ <=> NADP+. ATP + NAD+ <=> ADP + NADP+ (R00104, EC 2.7.1.23). Catalysed by NAD+ kinase: H9L12_04550.
* NAD+ <=> Nicotinamide. NAD+ + Histone N6-acetyl-L-lysine + H2O <=> Nicotinamide + Histone-L-lysine + O-Acetyl-ADP-ribose + H+ (R10633, EC 2.3.1.286). Catalysed by NAD-dependent protein deacetylase/lipoamidase: H9L12_06835.
